One subsystem of Path2Models BMID000000140830, a genome-scale metabolic model of Ferroglobus placidus (strain DSM 10642 / AEDII12DO): 24 reactions and 21 genes.
The model assigns no subsystems; reactions are grouped by the KEGG pathway of their KEGG reaction, so a group may be only a fragment of its pathway. Arrows are two-way because the pipeline did not curate directions.

1. R03898, EC 4.2.1.35
   H2O + citraconate(2-) ⇌ D-erythro-3-methylmalate(2-)  (intracellular)
   Genes: hacA [Ferp_0702] or FERP_RS07425 [Ferp_1493] or FERP_RS12430 [Ferp_2485]
   KEGG R03898

2. (2R,3S)-3-methylmalate:NAD+ oxidoreductase, EC 1.1.1.85, 1.1.1.n5
   NADH(2-) + CO(2) + 2-oxobutanoate ⇌ D-erythro-3-methylmalate(2-) + NAD(+)  (intracellular)
   Genes: FERP_RS10670 [Ferp_2126]
   KEGG R00994

3. 3-Isopropylmalate:NAD+ oxidoreductase, EC 1.1.1.85
   H(+) + NADH(2-) + (2S)-2-isopropyl-3-oxosuccinate(2-) ⇌ NAD(+) + (2R,3S)-3-isopropylmalate(2-)  (intracellular)
   Genes: FERP_RS10670 [Ferp_2126] or MetaCyc_GHX0_2173_MONOMER
   KEGG R04426

4. 3-Isopropylmalate hydro-lyase, EC 4.2.1.33
   (2R,3S)-3-isopropylmalate(2-) ⇌ 2-isopropylmaleate(2-) + H2O  (intracellular)
   Genes: hacA [Ferp_0702] or FERP_RS07425 [Ferp_1493] or FERP_RS12430 [Ferp_2485] or MetaCyc_GHX0_1523_MONOMER or MetaCyc_GHX0_2172_MONOMER or MetaCyc_GHX0_716_MONOMER or MetaCyc_GHX0_2538_MONOMER
   KEGG R04001

5. 2-Isopropylmalate hydro-lyase, EC 4.2.1.33
   (2S)-2-isopropylmalate(2-) ⇌ 2-isopropylmaleate(2-) + H2O  (intracellular)
   Genes: hacA [Ferp_0702] or FERP_RS07425 [Ferp_1493] or FERP_RS12430 [Ferp_2485] or MetaCyc_GHX0_1523_MONOMER or MetaCyc_GHX0_2172_MONOMER or MetaCyc_GHX0_716_MONOMER or MetaCyc_GHX0_2538_MONOMER
   KEGG R03968

6. L-leucine:NAD+ oxidoreductase (deaminating), EC 1.4.1.9
   H(+) + NADH(2-) + NH4(+) + 4-methyl-2-oxopentanoate ⇌ L-leucine zwitterion + H2O + NAD(+)  (intracellular)
   Genes: ilvE [Ferp_0064]
   KEGG R01088

7. L-Leucine:2-oxoglutarate aminotransferase, EC 2.6.1.42, 2.6.1.6, 2.6.1.67
   4-methyl-2-oxopentanoate + L-glutamate ⇌ L-leucine zwitterion + 2-oxoglutarate  (intracellular)
   Genes: ilvE [Ferp_0064] or MetaCyc_GHX0_66_MONOMER
   KEGG R01090

8. L-Valine:2-oxoglutarate aminotransferase, EC 2.6.1.42, 2.6.1.6
   3-methyl-2-oxobutanoate + L-glutamate ⇌ L-valine zwitterion + 2-oxoglutarate  (intracellular)
   Genes: ilvE [Ferp_0064] or MetaCyc_GHX0_66_MONOMER
   KEGG R01214

9. L-Isoleucine:2-oxoglutarate aminotransferase, EC 2.6.1.42, 2.6.1.67
   2-oxoglutarate + L-isoleucine zwitterion ⇌ (S)-3-methyl-2-oxovalerate + L-glutamate  (intracellular)
   Genes: ilvE [Ferp_0064] or MetaCyc_GHX0_66_MONOMER
   KEGG R02199

10. (R)-2,3-Dihydroxy-3-methylpentanoate hydro-lyase, EC 4.2.1.9
   H2O + (S)-3-methyl-2-oxovalerate ⇌ (2R,3R)-2,3-dihydroxy-3-methylpentanoate  (intracellular)
   Genes: ilvD [Ferp_1569] or MetaCyc_GHX0_1600_MONOMER
   KEGG R05070

11. (R)-2,3-Dihydroxy-3-methylpentanoate:NADP+ oxidoreductase (isomerizing), EC 1.1.1.86
   H(+) + (R)-3-hydroxy-3-methyl-2-oxopentanoate + NADPH ⇌ (2R,3R)-2,3-dihydroxy-3-methylpentanoate + NADP(+)  (intracellular)
   Genes: ilvC [Ferp_0388]
   KEGG R05068

12. (R)-2,3-Dihydroxy-3-methylbutanoate:NADP+ oxidoreductase (isomerizing), EC 1.1.1.86
   H(+) + 3-hydroxy-3-methyl-2-oxobutanoate + NADPH ⇌ NADP(+) + 2,3-dihydroxy-3-methylbutanoate  (intracellular)
   Genes: ilvC [Ferp_0388]
   KEGG R04440

13. 2,3-Dihydroxy-3-methylbutanoate hydro-lyase, EC 4.2.1.9
   2,3-dihydroxy-3-methylbutanoate ⇌ H2O + 3-methyl-2-oxobutanoate  (intracellular)
   Genes: ilvD [Ferp_1569] or MetaCyc_GHX0_1600_MONOMER
   KEGG R01209, R04441

14. acetyl-CoA:3-methyl-2-oxobutanoate C-acetyltransferase (thioester-hydrolysing, carboxymethyl-forming), EC 2.3.3.13, 4.1.3.12
   H2O + acetyl-CoA(4-) + 3-methyl-2-oxobutanoate ⇌ H(+) + CoA + (2S)-2-isopropylmalate(2-)  (intracellular)
   Genes: FERP_RS11450 [Ferp_2288] or MetaCyc_GHX0_1438_MONOMER or MetaCyc_GHX0_2338_MONOMER
   KEGG R01213

15. L-Valine:pyruvate aminotransferase, EC 2.6.1.66
   3-methyl-2-oxobutanoate + L-alanine zwitterion ⇌ L-valine zwitterion + pyruvate  (intracellular)
   Genes: ilvE [Ferp_0064]
   KEGG R01215

16. R07399, EC 2.3.1.182
   H2O + acetyl-CoA(4-) + pyruvate ⇌ H(+) + CoA + D-citramalate(2-)  (intracellular)
   Genes: FERP_RS07010 [Ferp_1410]
   KEGG R07399

17. (R)-2-Methylmalate hydro-lyase, EC 4.2.1.35
   H2O + citraconate(2-) ⇌ D-citramalate(2-)  (intracellular)
   Genes: hacA [Ferp_0702] or FERP_RS07425 [Ferp_1493] or FERP_RS12430 [Ferp_2485]
   KEGG R03896

18. pyruvate:2-oxobutanoate acetaldehydetransferase (decarboxylating), EC 2.2.1.6, 4.1.3.18
   H(+) + 2-oxobutanoate + pyruvate ⇌ (S)-2-hydroxy-2-ethyl-3-oxobutanoate + CO(2)  (intracellular)
   Genes: ilvN [Ferp_2162] or FERP_RS10860 [Ferp_2163] or MetaCyc_GHX0_2211_MONOMER
   KEGG R08648

19. (S)-2-Aceto-2-hydroxybutanoate:NADP+ oxidoreductase (isomerizing), EC 1.1.1.86, 5.4.99.3
   (S)-2-hydroxy-2-ethyl-3-oxobutanoate ⇌ (R)-3-hydroxy-3-methyl-2-oxopentanoate  (intracellular)
   Genes: ilvC [Ferp_0388]
   KEGG R05069

20. pyruvate:pyruvate acetaldehydetransferase (decarboxylating), EC 2.2.1.6, 4.1.3.18
   H(+) + 2 pyruvate ⇌ CO(2) + 2-acetyllactate  (intracellular)
   Genes: ilvN [Ferp_2162] or FERP_RS10860 [Ferp_2163] or MetaCyc_GHX0_2211_MONOMER
   KEGG R00006, R00226

21. 2-Acetolactate methylmutase, EC 1.1.1.86, 5.4.99.3
   3-hydroxy-3-methyl-2-oxobutanoate ⇌ 2-acetyllactate  (intracellular)
   Genes: ilvC [Ferp_0388]
   KEGG R03052, R05071

22. R01652, EC 1.1.1.85
   H(+) + (2S)-2-isopropyl-3-oxosuccinate(2-) ⇌ CO(2) + 4-methyl-2-oxopentanoate  (intracellular)
   Genes: FERP_RS10670 [Ferp_2126]
   KEGG R01652

23. L-Valine:NAD+ oxidoreductase(deaminating), EC 1.4.1.23, 1.4.1.9
   H(+) + NADH(2-) + NH4(+) + 3-methyl-2-oxobutanoate ⇌ L-valine zwitterion + H2O + NAD(+)  (intracellular)
   Genes: ilvE [Ferp_0064]
   KEGG R01434

24. L-Isoleucine:NAD+ oxidoreductase(deaminating), EC 1.4.1.9
   H2O + L-isoleucine zwitterion + NAD(+) ⇌ H(+) + NADH(2-) + NH4(+) + (S)-3-methyl-2-oxovalerate  (intracellular)
   Genes: ilvE [Ferp_0064]
   KEGG R02196

Subsystem: Valine, leucine and isoleucine biosynthesis